PWY-8017-2 in an organism or community that the file does not name
Subsystem of GCA_000020225.1 (dienerlab/2026_strain_course), a genome-scale metabolic model of an organism or community that the file does not name. It holds 16 reactions and 4 genes.

- 2-Oxoglutarate + L-Aspartate <-> Oxaloacetate + L-Glutamate in the cytosol. L-Aspartate:2-oxoglutarate aminotransferase (EC 2.6.1.1, 2.6.1.57, 2.6.1.27), encoded by CP001071_1_1592 or CP001071_1_1781 or CP001071_1_2148. KEGG R00355; MetaNetX MNXR96079.
- 2-Oxoglutarate + L-Tryptophan <-> L-Glutamate + Indolepyruvate in the cytosol. L-Tryptophan:2-oxoglutarate aminotransferase (EC 2.6.1.1, 2.6.1.57, 2.6.1.27), encoded by CP001071_1_1592 or CP001071_1_1781 or CP001071_1_2148. KEGG R00684; MetaNetX MNXR104947.
- 2-Oxoglutarate + L-Phenylalanine <-> L-Glutamate + Phenylpyruvate in the cytosol. L-Phenylalanine:2-oxoglutarate aminotransferase (EC 2.6.1.1, 2.6.1.57, 2.6.1.27), encoded by CP001071_1_1592 or CP001071_1_1781 or CP001071_1_2148. MetaNetX MNXR102631.
- 2-Oxoglutarate + L-Tyrosine <-> L-Glutamate + p-hydroxyphenylpyruvate in the cytosol. L-Tyrosine:2-oxoglutarate aminotransferase (EC 2.6.1.1, 2.6.1.57, 2.6.1.27), encoded by CP001071_1_1592 or CP001071_1_1781 or CP001071_1_2148. KEGG R00734; MetaNetX MNXR105000.
- 2-Oxoglutarate + L-Cysteine <-> L-Glutamate + Mercaptopyruvate in the cytosol. L-Cysteine:2-oxoglutarate aminotransferase (EC 2.6.1.1, 2.6.1.57, 2.6.1.27), encoded by CP001071_1_1592 or CP001071_1_1781 or CP001071_1_2148. KEGG R00895, R00896; MetaNetX MNXR96990.
- 2-Oxoglutarate + L-Cysteate <-> L-Glutamate + 3-Sulfopyruvate in the cytosol. L-Cysteate:2-oxoglutarate aminotransferase (EC 2.6.1.1, 2.6.1.57, 2.6.1.27), encoded by CP001071_1_1592 or CP001071_1_1781 or CP001071_1_2148. KEGG R02433; MetaNetX MNXR95161.
- 2-Oxoglutarate + 3-Sulfinoalanine <-> L-Glutamate + 3-Sulfinopyruvate in the cytosol. 3-Sulfino-L-alanine:2-oxoglutarate aminotransferase (EC 2.6.1.1, 2.6.1.57, 2.6.1.27), encoded by CP001071_1_1592 or CP001071_1_1781 or CP001071_1_2148. KEGG R02619; MetaNetX MNXR107620.
- 2-Oxoglutarate + 5-Hydroxy-L-tryptophan <-> L-Glutamate + 5-Hydroxyindolepyruvate in the cytosol. 5-Hydroxy-L-tryptophan:2-oxoglutarate aminotransferase (EC 2.6.1.1, 2.6.1.57, 2.6.1.27), encoded by CP001071_1_1592 or CP001071_1_1781 or CP001071_1_2148. MetaNetX MNXR107675.
- 2-Oxoglutarate + (2S,4R)-2-amino-4-hydroxypentanedioate <-> L-Glutamate + (2R)-2-hydroxy-4-oxopentanedioate in the cytosol. L-erythro-4-Hydroxyglutamate:2-oxoglutarate aminotransferase (EC 2.6.1.1, 2.6.1.57, 2.6.1.27), encoded by CP001071_1_1592 or CP001071_1_1781 or CP001071_1_2148.
- NAD + HPL <-> H+ + NADH + p-hydroxyphenylpyruvate in the cytosol. 4-hydroxyphenyllactate:NAD+ oxidoreductase (EC 1.1.1.110), encoded by CP001071_1_776. KEGG R03336; MetaNetX MNXR94842.
- NAD + (R)-3-(4-Hydroxyphenyl)lactate <-> H+ + NADH + p-hydroxyphenylpyruvate in the cytosol. (R)-3-(4-hydroxyphenyl)lactate:NAD+ 2-oxidoreductase (EC 1.1.1.110), encoded by CP001071_1_776. KEGG R03337; MetaNetX MNXR108103.
- NADP + HPL <-> H+ + NADPH + p-hydroxyphenylpyruvate in the cytosol. 4-Hydroxyphenyllactate:NADP+ oxidoreductase (EC 1.1.1.110), encoded by CP001071_1_776. KEGG R03338; MetaNetX MNXR108104.
- NADP + (R)-3-(4-Hydroxyphenyl)lactate <-> H+ + NADPH + p-hydroxyphenylpyruvate in the cytosol. (R)-3-(4-hydroxyphenyl)lactate:NADP+ 2-oxidoreductase (EC 1.1.1.110), encoded by CP001071_1_776. KEGG R03339; MetaNetX MNXR108105.
- NAD + PLCT <-> H+ + NADH + Phenylpyruvate in the cytosol. Phenyllactate:NAD+ oxidoreductase (EC 1.1.1.110), encoded by CP001071_1_776. MetaNetX MNXR106955.
- NADP + PLCT <-> H+ + NADPH + Phenylpyruvate in the cytosol. Phenyllactate:NADP+ oxidoreductase (EC 1.1.1.110), encoded by CP001071_1_776. MetaNetX MNXR106956.
- NAD + Indolelactate <-> H+ + NADH + Indolepyruvate in the cytosol. Indolelactate:NAD+ oxidoreductase (EC 1.1.1.110), encoded by CP001071_1_776. KEGG R01971; MetaNetX MNXR107253.